A KEGG organism pathway
Organism: Rhodococcus sp. M8-33 (Prokaryotes > Bacteria > Actinomycetota > Rhodococcus)
The steps and any description are KEGG's general ones. This genome's genes are matched to them by orthology.
Only part of this genome's gene assignments is listed here.

## Reaction sequence 1 (genes listed for only part of it)
Step 1: UDP <=> dUDP. Reaction R02018.
Step 2: dUDP <=> dUTP. ATP + dUDP <=> ADP + dUTP (R02331, EC 2.7.4.6). Catalysed by nucleoside-diphosphate kinase: ndk (QWW98_00800).
Step 3: dUTP => dUMP. dUTP + H2O <=> dUMP + Diphosphate (R02100, EC 3.6.1.23). Catalysed by dUTP diphosphatase: dut (QWW98_01970).
Step 4: dUMP => dTMP. 5,10-Methylenetetrahydrofolate + dUMP + NADPH + H+ <=> Tetrahydrofolate + dTMP + NADP+ (R06613, EC 2.1.1.148). Catalysed by thymidylate synthase (FAD): thyX (QWW98_01535).
Step 5: dTMP => dTDP. Reaction R02094.
Step 6: dTDP <=> dTTP. ATP + dTDP <=> ADP + dTTP (R02093, EC 2.7.4.6). Catalysed by nucleoside-diphosphate kinase: ndk.

## Reaction sequence 2 (genes listed for only part of it)
Step 1: IMP => N6-(1,2-Dicarboxyethyl)-AMP. Reaction R01135.
Step 2: N6-(1,2-Dicarboxyethyl)-AMP => AMP. N6-(1,2-Dicarboxyethyl)-AMP <=> Fumarate + AMP (R01083, EC 4.3.2.2). Catalysed by adenylosuccinate lyase: purB (QWW98_22065).
Step 3: AMP <=> ADP. ATP + AMP <=> 2 ADP (R00127, EC 2.7.4.3). Catalysed by adenylate kinase: QWW98_07905.
Step 4: ADP <=> ATP. ATP + NDP <=> ADP + Nucleoside triphosphate (R00331, EC 2.7.4.6). Catalysed by nucleoside-diphosphate kinase: ndk.

## Reaction sequence 3 (genes listed for only part of it)
Step 1: IMP => Xanthosine 5'-phosphate. Reaction R01130.
Step 2: Xanthosine 5'-phosphate => GMP. ATP + Xanthosine 5'-phosphate + Ammonia <=> AMP + Diphosphate + GMP (R01230, EC 6.3.5.2). Catalysed by GMP synthase (glutamine-hydrolysing): guaA (QWW98_07655). Alternatively: ATP + Xanthosine 5'-phosphate + L-Glutamine + H2O <=> AMP + Diphosphate + GMP + L-Glutamate (R01231, EC 6.3.5.2). Catalysed by GMP synthase (glutamine-hydrolysing): guaA.
Step 3: GMP <=> GDP. ATP + GMP <=> ADP + GDP (R00332, EC 2.7.4.8). Catalysed by guanylate kinase: gmk (QWW98_02800).
Step 4: GDP <=> GTP. ATP + GDP <=> ADP + GTP (R00330, EC 2.7.4.6). Catalysed by nucleoside-diphosphate kinase: ndk.

## Reaction sequence 4 (genes listed for only part of it)
Step 1: ADP => dADP. Reaction R02017.
Step 2: dADP <=> dATP. ATP + dADP <=> ADP + dATP (R01137, EC 2.7.4.6). Catalysed by nucleoside-diphosphate kinase: ndk.
Step 3: New starting compound: GDP => dGDP. Reaction R02019.
Step 4: dGDP <=> dGTP. ATP + dGDP <=> ADP + dGTP (R01857, EC 2.7.4.6). Catalysed by nucleoside-diphosphate kinase: ndk.
Step 5: New starting compound: CDP => dCDP. Reaction R02024.
Step 6: dCDP <=> dCTP. ATP + dCDP <=> ADP + dCTP (R02326, EC 2.7.4.6). Catalysed by nucleoside-diphosphate kinase: ndk.
Step 7: New starting compound: UDP <=> dUDP. Reaction R02018.
Step 8: dUDP <=> dUTP. Reaction R02331 (ndk), as in step 2 of reaction sequence 1.

## Reaction sequence 5 (genes listed for only part of it)
Step 1: UMP <=> UDP. ATP + UMP <=> ADP + UDP (R00158, EC 2.7.4.22). Catalysed by uridylate kinase: pyrH (QWW98_01240).
Step 2: UDP <=> UTP. ATP + UDP <=> ADP + UTP (R00156, EC 2.7.4.6). Catalysed by nucleoside-diphosphate kinase: ndk.
Step 3: UTP => CTP. Reaction R00571 or R00573.
Step 4: CTP <=> CDP. ATP + CDP <=> ADP + CTP (R00570, EC 2.7.4.6). Catalysed by nucleoside-diphosphate kinase: ndk.

## Further reactions
- Adenosine => Inosine. Adenosine + H2O <=> Inosine + Ammonia (R01560, EC 3.5.4.4). Catalysed by purine-nucleoside/S-methyl-5'-thioadenosine phosphorylase / adenosine deaminase: pgeF (QWW98_05050).
- Inosine <=> Hypoxanthine. Inosine + Orthophosphate <=> Hypoxanthine + alpha-D-Ribose 1-phosphate (R01863, EC 2.4.2.1). Catalysed by purine-nucleoside/S-methyl-5'-thioadenosine phosphorylase / adenosine deaminase: pgeF.
- Hypoxanthine => Xanthine. Hypoxanthine + NAD+ + H2O <=> Xanthine + NADH + H+ (R01768, EC 1.17.1.4). Catalysed by xanthine dehydrogenase YagR molybdenum-binding subunit: QWW98_06355.
- Guanosine <=> Guanine. Guanosine + Orthophosphate <=> Guanine + alpha-D-Ribose 1-phosphate (R02147, EC 2.4.2.1). Catalysed by purine-nucleoside/S-methyl-5'-thioadenosine phosphorylase / adenosine deaminase: pgeF.
- Hypoxanthine => IMP. IMP + Diphosphate <=> Hypoxanthine + 5-Phospho-alpha-D-ribose 1-diphosphate (R01132, EC 2.4.2.8). Catalysed by hypoxanthine phosphoribosyltransferase: hpt (QWW98_20800).
- Guanine => GMP. GMP + Diphosphate <=> Guanine + 5-Phospho-alpha-D-ribose 1-diphosphate (R01229, EC 2.4.2.8). Catalysed by hypoxanthine phosphoribosyltransferase: hpt.
- dGMP <=> dGDP. ATP + dGMP <=> ADP + dGDP (R02090, EC 2.7.4.8). Catalysed by guanylate kinase: gmk.
- Uracil => UMP. UMP + Diphosphate <=> Uracil + 5-Phospho-alpha-D-ribose 1-diphosphate (R00966, EC 2.4.2.9). Catalysed by uracil phosphoribosyltransferase: upp (QWW98_07325); pyrimidine operon attenuation protein / uracil phosphoribosyltransferase: pyrR (QWW98_02760).
- CMP <=> CDP. ATP + CMP <=> ADP + CDP (R00512, EC 2.7.4.25). Catalysed by CMP/dCMP kinase: cmk (QWW98_03875).
- dCMP <=> dCDP. ATP + dCMP <=> ADP + dCDP (R01665, EC 2.7.4.25). Catalysed by CMP/dCMP kinase: cmk.
- dCTP => dUTP. dCTP + H2O <=> dUTP + Ammonia (R02325, EC 3.5.4.13). Catalysed by dCTP deaminase: dcd (QWW98_11600).
- Thymidine <=> Thymine. Thymidine + Orthophosphate <=> Thymine + 2-Deoxy-D-ribose 1-phosphate (R01570, EC 2.4.2.4). Catalysed by thymidine phosphorylase: QWW98_07400.
- Adenosine <=> Adenine. Adenosine + Orthophosphate <=> Adenine + alpha-D-Ribose 1-phosphate (R01561, EC 2.4.2.1). Catalysed by purine-nucleoside/S-methyl-5'-thioadenosine phosphorylase / adenosine deaminase: pgeF.
- Xanthine => Xanthosine 5'-phosphate. Xanthosine 5'-phosphate + Diphosphate <=> Xanthine + 5-Phospho-alpha-D-ribose 1-diphosphate (R02142, EC 2.4.2.8). Catalysed by hypoxanthine phosphoribosyltransferase: hpt.
- XTP => Xanthosine 5'-phosphate. XTP + H2O <=> Xanthosine 5'-phosphate + Diphosphate (R02720, EC 3.6.1.66). Catalysed by XTP/dITP diphosphohydrolase: rdgB (QWW98_00170).
- dIDP <=> dITP. ATP + dIDP <=> ADP + dITP (R03530, EC 2.7.4.6). Catalysed by nucleoside-diphosphate kinase: ndk.
- dITP => 2'-Deoxyinosine 5'-phosphate. dITP + H2O <=> 2'-Deoxyinosine 5'-phosphate + Diphosphate (R03531, EC 3.6.1.66). Catalysed by XTP/dITP diphosphohydrolase: rdgB.
- IDP <=> ITP. ATP + IDP <=> ADP + ITP (R00722, EC 2.7.4.6). Catalysed by nucleoside-diphosphate kinase: ndk.
- dAMP <=> dADP. ATP + dAMP <=> ADP + dADP (R01547, EC 2.7.4.3). Catalysed by adenylate kinase: QWW98_07905.

This pathway is Nucleotide metabolism - Rhodococcus sp. M8-33.
KEGG pathway rhoq01232
Class: Pathway map

## Modules complete in this genome
- Adenine ribonucleotide biosynthesis, IMP => ADP,ATP (M00049)
- Pyrimidine deoxyribonucleotide biosynthesis, UDP => dTTP (M00938)
